One subsystem of Path2Models BMID000000141760, a genome-scale metabolic model of Escherichia coli (strain ATCC 8739 / DSM 1576 / Crooks): 16 reactions and 24 genes.
The model assigns no subsystems; reactions are grouped by the KEGG pathway of their KEGG reaction, so a group may be only a fragment of its pathway. Arrows are two-way because the pipeline did not curate directions.

- CoA + acetoacetyl-CoA(4-) <=> 2 acetyl-CoA(4-) in the intracellular. Acetyl-CoA:acetyl-CoA C-acetyltransferase (EC 2.3.1.16, 2.3.1.9), encoded by EcolC_0871 or EcolC_1426.
- H(+) + pyruvate + D-glyceraldehyde 3-phosphate <=> CO(2) + 1-deoxy-D-xylulose 5-phosphate(2-) in the intracellular. 1-Deoxy-D-xylulose-5-phosphate pyruvate-lyase (carboxylating) (EC 2.2.1.7), encoded by EcolC_3213 or MetaCyc_GI3G_3285_MONOMER.
- H(+) + NADPH + 1-deoxy-D-xylulose 5-phosphate(2-) <=> 2-C-methyl-D-erythritol 4-phosphate(2-) + NADP(+) in the intracellular. 1-Deoxy-D-xylulose-5-phosphate isomeroreductase (EC 1.1.1.267), encoded by EcolC_3487 or MetaCyc_GI3G_3568_MONOMER.
- H(+) + diphosphate(3-) + 4-CDP-2-C-methyl-D-erythritol(2-) <=> H(+) + 2-C-methyl-D-erythritol 4-phosphate(2-) + CTP(3-) in the intracellular. CTP: 2-C-Methyl-D-erythritol 4-phosphate cytidylyltransferase (EC 2.7.7.60), encoded by EcolC_0965 or MetaCyc_GI3G_986_MONOMER.
- Dimethylallyl diphosphate + H2O + NADP(+) <=> H(+) + NADPH + 1-hydroxy-2-methyl-2-(E)-butenyl 4-diphosphate in the intracellular. dimethyallyl diphosphate:NADP+ oxidoreductase (EC 1.17.1.2), encoded by EcolC_3626 or MetaCyc_GI3G_3708_MONOMER.
- H(+) + 2-C-methyl-D-erythritol 2,4-cyclic diphosphate(2-) + 2 reduced ferredoxin <=> 2 oxidized ferredoxin + H2O + 1-hydroxy-2-methyl-2-(E)-butenyl 4-diphosphate in the intracellular. (E)-4-hydroxy-3-methylbut-2-en-1-yl-diphosphate:oxidized ferredoxin oxidoreductase (hydrating) (EC 1.17.7.1), encoded by EcolC_1162 or MetaCyc_GI3G_1193_MONOMER.
- Dimethylallyl diphosphate + H2O + NAD(+) <=> H(+) + NADH(2-) + 1-hydroxy-2-methyl-2-(E)-butenyl 4-diphosphate in the intracellular. R08210 (EC 1.17.1.2), encoded by EcolC_3626.
- H2O + NADP(+) + Isopentenyl diphosphate <=> H(+) + NADPH + 1-hydroxy-2-methyl-2-(E)-butenyl 4-diphosphate in the intracellular. isopentenyl-diphosphate:NAD(P)+ oxidoreductase (EC 1.17.1.2), encoded by EcolC_3626 or MetaCyc_GI3G_3708_MONOMER.
- H2O + NAD(+) + Isopentenyl diphosphate <=> H(+) + NADH(2-) + 1-hydroxy-2-methyl-2-(E)-butenyl 4-diphosphate in the intracellular. isopentenyl-diphosphate:NAD+ oxidoreductase (EC 1.17.1.2), encoded by EcolC_3626.
- H(+) + 4-CDP-2-C-methyl-D-erythritol 2-phosphate + ADP <=> 4-CDP-2-C-methyl-D-erythritol(2-) + ATP in the intracellular. ATP:4-(Cytidine 5'-diphospho)-2-C-methyl-D-erythritol 2-phosphotransferase (EC 2.7.1.148), encoded by EcolC_2418 or MetaCyc_GI3G_2471_MONOMER.
- 4-CDP-2-C-methyl-D-erythritol 2-phosphate <=> 2-C-methyl-D-erythritol 2,4-cyclic diphosphate(2-) + CMP in the intracellular. 2-Phospho-4-(cytidine 5'-diphospho)-2-C-methyl-D-erythritol CMP-lyase (cyclizing) (EC 4.6.1.12), encoded by EcolC_0966 or MetaCyc_GI3G_987_MONOMER.
- Dimethylallyl diphosphate <=> Isopentenyl diphosphate in the intracellular. Isopentenyl-diphosphate delta3-delta2-isomerase (EC 5.3.3.2), encoded by EcolC_0820 or MetaCyc_GI3G_835_MONOMER.
- Dimethylallyl diphosphate + Isopentenyl diphosphate <=> Geranyl diphosphate + diphosphate(3-) in the intracellular. GPPSYN-RXN (EC 2.5.1.1, 2.5.1.10, 2.5.1.29), encoded by EcolC_3212 or MetaCyc_GI3G_3284_MONOMER.
- Geranyl diphosphate + Isopentenyl diphosphate <=> diphosphate(3-) + Farnesyl diphosphate in the intracellular. Geranyl-diphosphate:isopentenyl-diphosphate geranyltrans-transferase (EC 2.5.1.1, 2.5.1.10, 2.5.1.29), encoded by EcolC_3212 or MetaCyc_GI3G_3284_MONOMER.
- Farnesyl diphosphate + 8 Isopentenyl diphosphate <=> 8 diphosphate(3-) + Undecaprenyl diphosphate in the intracellular. (2E,6E)-farnesyl-diphosphate:isopentenyl-diphosphate cistransferase (adding 8 isopentenyl units) (EC 2.5.1.31), encoded by EcolC_3486 or MetaCyc_GI3G_3567_MONOMER.
- Farnesyl diphosphate + 5 Isopentenyl diphosphate <=> 5 diphosphate(3-) + all-trans-Octaprenyl diphosphate in the intracellular. (2E,6E)-farnesyl-diphosphate:isopentenyl-diphosphate farnesyltranstransferase (adding 5 isopentenyl units) (EC 2.5.1.90), encoded by EcolC_0513 or MetaCyc_GI3G_522_MONOMER.

Genes: EcolC_0871, EcolC_1426, EcolC_3213, MetaCyc_GI3G_3285_MONOMER, EcolC_3487, MetaCyc_GI3G_3568_MONOMER, EcolC_0965, MetaCyc_GI3G_986_MONOMER, EcolC_2418, MetaCyc_GI3G_2471_MONOMER, EcolC_0966, MetaCyc_GI3G_987_MONOMER, EcolC_1162, MetaCyc_GI3G_1193_MONOMER, EcolC_3626, MetaCyc_GI3G_3708_MONOMER, EcolC_0820, MetaCyc_GI3G_835_MONOMER, EcolC_3212, MetaCyc_GI3G_3284_MONOMER, EcolC_3486, MetaCyc_GI3G_3567_MONOMER, EcolC_0513, MetaCyc_GI3G_522_MONOMER

Subsystem: Terpenoid backbone biosynthesis